Fatty acid oxidation, peroxisome in Homo sapiens
Subsystem of RECON1 (escher/escher.github.io), a genome-scale metabolic model of Homo sapiens. It holds 19 reactions and 6 genes.
The model file names no subsystems; reactions are grouped by the subsystem or pathway that their identifiers have in BiGG, VMH, KEGG or MetaCyc, so a group may be only a fragment of its pathway.

reaction | equation | compartment | EC | gene rule | PMID
Beta oxidation of long chain fatty acid | 3 Nicotinamide adenine dinucleotide + 3 H2O + 3 O2 + 3 Coenzyme A + nervonyl coenzyme A => 3 Nicotinamide adenine dinucleotide - reduced + 3 Hydrogen peroxide + 3 H+ + 3 Acetyl-CoA + Octadecenoyl-CoA (n-C18:1CoA) | peroxisome | - | (EHHADH and ACAA1 and ACOX1) or (EHHADH and ACAA1 and ACOX1) or (ACAA1 and HSD17B4 and ACOX1) or (ACAA1 and HSD17B4 and ACOX1) | -
Beta oxidation of long chain fatty acid | Nicotinamide adenine dinucleotide + tetracosatetraenoyl coenzyme A + H2O + O2 + Coenzyme A => Nicotinamide adenine dinucleotide - reduced + adrenyl coenzyme A + Hydrogen peroxide + Acetyl-CoA + H+ | peroxisome | - | (EHHADH and ACAA1 and ACOX1) or (ACAA1 and HSD17B4 and ACOX1) or (EHHADH and ACAA1 and ACOX1) or (ACAA1 and HSD17B4 and ACOX1) | -
Beta oxidation of long chain fatty acid | Nicotinamide adenine dinucleotide + adrenyl coenzyme A + H2O + O2 + Coenzyme A => Nicotinamide adenine dinucleotide - reduced + C20:4-CoA + Hydrogen peroxide + H+ + Acetyl-CoA | peroxisome | - | (EHHADH and ACAA1 and ACOX1) or (ACAA1 and HSD17B4 and ACOX1) or (EHHADH and ACAA1 and ACOX1) or (ACAA1 and HSD17B4 and ACOX1) | -
Beta oxidation of long chain fatty acid | tetracosapentaenoyl coenzyme A, n-3 + Nicotinamide adenine dinucleotide + Coenzyme A + H2O + O2 => Nicotinamide adenine dinucleotide - reduced + Hydrogen peroxide + Acetyl-CoA + H+ + clupanodonyl CoA | peroxisome | - | (EHHADH and ACAA1 and ACOX1) or (ACAA1 and HSD17B4 and ACOX1) or (EHHADH and ACAA1 and ACOX1) or (ACAA1 and HSD17B4 and ACOX1) | -
Beta oxidation of long chain fatty acid | Nicotinamide adenine dinucleotide + tetracosapentaenoyl coenzyme A, n-6 + H2O + O2 + Coenzyme A => Nicotinamide adenine dinucleotide - reduced + docosa-4,7,10,13,16-pentaenoyl coenzyme A + Hydrogen peroxide + Acetyl-CoA + H+ | peroxisome | - | (ACAA1 and HSD17B4 and ACOX1) or (EHHADH and ACAA1 and ACOX1) or (EHHADH and ACAA1 and ACOX1) or (ACAA1 and HSD17B4 and ACOX1) | -
Beta oxidation of long chain fatty acid | docosa-4,7,10,13,16-pentaenoyl coenzyme A + 2 Nicotinamide adenine dinucleotide + 2 Coenzyme A + 2 H2O => 2 Nicotinamide adenine dinucleotide - reduced + 2 Acetyl-CoA + 2 H+ + gamma-linolenoyl-CoA | peroxisome | - | (EHHADH and ACAA1 and ACOX1) or (EHHADH and ACAA1 and ACOX1) or (ACAA1 and HSD17B4 and ACOX1) or (ACAA1 and HSD17B4 and ACOX1) | -
Beta oxidation of long chain fatty acid | 5 Nicotinamide adenine dinucleotide + gamma-linolenoyl-CoA + 5 H2O + 2 O2 + 5 Coenzyme A => 5 Nicotinamide adenine dinucleotide - reduced + Octanoyl-CoA (n-C8:0CoA) + 2 Hydrogen peroxide + 5 Acetyl-CoA + 5 H+ | peroxisome | - | (EHHADH and ACAA1 and ACOX1) or (EHHADH and ACAA1 and ACOX1) or (ACAA1 and HSD17B4 and ACOX1) or (ACAA1 and HSD17B4 and ACOX1) | -
Beta oxidation of long chain fatty acid | docosa-4,7,10,13,16-pentaenoyl coenzyme A + Nicotinamide adenine dinucleotide + H2O + O2 + Coenzyme A => Nicotinamide adenine dinucleotide - reduced + Hydrogen peroxide + Acetyl-CoA + H+ + timnodonyl coenzyme A | peroxisome | - | (EHHADH and ACAA1 and ACOX1) or (ACAA1 and HSD17B4 and ACOX1) or (EHHADH and ACAA1 and ACOX1) or (ACAA1 and HSD17B4 and ACOX1) | -
Beta oxidation of long chain fatty acid | Nicotinamide adenine dinucleotide + timnodonyl coenzyme A + H2O + Coenzyme A => Nicotinamide adenine dinucleotide - reduced + Acetyl-CoA + H+ + stearidonyl coenzyme A | peroxisome | - | (ACAA1 and HSD17B4 and ACOX1) or (ACAA1 and HSD17B4 and ACOX1) or (EHHADH and ACAA1 and ACOX1) or (EHHADH and ACAA1 and ACOX1) | -
Beta oxidation of long chain fatty acid | 5 Nicotinamide adenine dinucleotide + 5 H2O + O2 + stearidonyl coenzyme A + 5 Coenzyme A => 5 Nicotinamide adenine dinucleotide - reduced + Octanoyl-CoA (n-C8:0CoA) + Hydrogen peroxide + 5 Acetyl-CoA + 5 H+ | peroxisome | - | (EHHADH and ACAA1 and ACOX1) or (ACAA1 and HSD17B4 and ACOX1) or (EHHADH and ACAA1 and ACOX1) or (ACAA1 and HSD17B4 and ACOX1) | -
Beta oxidation of long chain fatty acid | Nicotinamide adenine dinucleotide + Coenzyme A + tetracosahexaenoyl coenzyme A + H2O + O2 => Nicotinamide adenine dinucleotide - reduced + Hydrogen peroxide + Acetyl-CoA + H+ + cervonyl coenzyme A | peroxisome | - | (ACAA1 and HSD17B4 and ACOX1) or (EHHADH and ACAA1 and ACOX1) or (EHHADH and ACAA1 and ACOX1) or (ACAA1 and HSD17B4 and ACOX1) | -
Beta oxidation of long chain fatty acid | Nicotinamide adenine dinucleotide + Coenzyme A + H2O + cervonyl coenzyme A => Nicotinamide adenine dinucleotide - reduced + Acetyl-CoA + H+ + timnodonyl coenzyme A | peroxisome | - | (ACAA1 and HSD17B4 and ACOX1) or (EHHADH and ACAA1 and ACOX1) or (EHHADH and ACAA1 and ACOX1) or (ACAA1 and HSD17B4 and ACOX1) | -
Beta oxidation of long chain fatty acid | Nicotinamide adenine dinucleotide + Hexacosanoyl-CoA (n-C26:0CoA) + Coenzyme A + H2O + O2 => Nicotinamide adenine dinucleotide - reduced + lignocericyl coenzyme A + Hydrogen peroxide + Acetyl-CoA + H+ | peroxisome | - | (EHHADH and ACAA1 and ACOX1) or (EHHADH and ACAA1 and ACOX1) or (ACAA1 and HSD17B4 and ACOX1) or (ACAA1 and HSD17B4 and ACOX1) | -
Beta oxidation of long chain fatty acid | lignocericyl coenzyme A + 2 Nicotinamide adenine dinucleotide + 2 Coenzyme A + 2 H2O + 2 O2 => 2 Nicotinamide adenine dinucleotide - reduced + arachidyl coenzyme A + 2 Hydrogen peroxide + 2 Acetyl-CoA + 2 H+ | peroxisome | - | (EHHADH and ACAA1 and ACOX1) or (ACAA1 and HSD17B4 and ACOX1) or (EHHADH and ACAA1 and ACOX1) or (ACAA1 and HSD17B4 and ACOX1) | -
Beta oxidation of long chain fatty acid | arachidyl coenzyme A + Nicotinamide adenine dinucleotide + Coenzyme A + H2O + O2 => Nicotinamide adenine dinucleotide - reduced + Stearoyl-CoA (n-C18:0CoA) + Acetyl-CoA + H+ + Hydrogen peroxide | peroxisome | - | (EHHADH and ACAA1 and ACOX1) or (EHHADH and ACAA1 and ACOX1) or (ACAA1 and HSD17B4 and ACOX1) or (ACAA1 and HSD17B4 and ACOX1) | -
Beta oxidation of long chain fatty acid | Nicotinamide adenine dinucleotide + Stearoyl-CoA (n-C18:0CoA) + Coenzyme A + H2O + O2 => Nicotinamide adenine dinucleotide - reduced + Palmitoyl-CoA (n-C16:0CoA) + Acetyl-CoA + H+ + Hydrogen peroxide | peroxisome | - | (EHHADH and ACAA1 and ACOX1) or (ACAA1 and HSD17B4 and ACOX1) or (EHHADH and ACAA1 and ACOX1) or (ACAA1 and HSD17B4 and ACOX1) | -
Beta oxidation of long chain fatty acid | 4 Nicotinamide adenine dinucleotide + Palmitoyl-CoA (n-C16:0CoA) + 4 Coenzyme A + 4 H2O + 4 O2 => 4 Nicotinamide adenine dinucleotide - reduced + Octanoyl-CoA (n-C8:0CoA) + 4 Hydrogen peroxide + 4 Acetyl-CoA + 4 H+ | peroxisome | - | (EHHADH and ACAA1 and ACOX1) or (ACAA1 and HSD17B4 and ACOX1) or (EHHADH and ACAA1 and ACOX1) or (ACAA1 and HSD17B4 and ACOX1) | -
peroxisomal lumped long chain fatty acid oxidation | 3 Nicotinamide adenine dinucleotide + pristanoyl coa + 3 Coenzyme A + 3 H2O + 2 O2 => 3 Nicotinamide adenine dinucleotide - reduced + 4,8 dimethylnonanoyl-CoA + Acetyl-CoA + 3 H+ + 2 Propanoyl-CoA + 2 Hydrogen peroxide | peroxisome | - | EHHADH and ACAA1 and HSD17B4 and ACOX3 | -
Phytanoyl-CoA dioxygenase, peroxisomal | phytanyl coa + O2 + 2-Oxoglutarate => CO2 + Succinate + 2-Hydroxyphytanoyl-CoA | peroxisome | 1.14.11.18 | PHYH | -